Transport in Companilactobacillus farciminis
Subsystem of Lactobacillus farciminis strain CNCM-I-3699-R (Tjmoutinho/Lactobacillus), a genome-scale metabolic model of Companilactobacillus farciminis. It holds 97 reactions and 96 genes.
The model file names no subsystems; reactions are grouped by the subsystem or pathway that their identifiers have in BiGG, VMH, KEGG or MetaCyc, so a group may be only a fragment of its pathway.

1. hydrogenase (ubiquinone-8: 2 protons) (rxn10118_c), EC 1.18.99.1
   2 H+ [cytosol] + H2 [cytosol] + Ubiquinone-8 [cytosol] → 2 H+ [extracellular] + Ubiquinol-8 [cytosol]
   Genes: 1612_._28_._peg_._788

2. L-methionine R-oxide transport via ABC system (rxn05614_c)
   H2O [cytosol] + ATP [cytosol] + L-methionine R-oxide [extracellular] → ADP [cytosol] + Phosphate [cytosol] + H+ [cytosol] + L-methionine R-oxide [cytosol]
   Genes: (1612_._28_._peg_._101 or 1612_._28_._peg_._102 or 1612_._28_._peg_._106 or 1612_._28_._peg_._1766) and 1612_._28_._peg_._103

3. Lead (Pb+2) ABC transporter (rxn10344_c)
   H2O [cytosol] + ATP [cytosol] + Pb [cytosol] → ADP [cytosol] + Phosphate [cytosol] + H+ [cytosol] + Pb [extracellular]
   Genes: 1612_._28_._peg_._1265 or 1612_._28_._peg_._1460 or 1612_._28_._peg_._1570 or 1612_._28_._peg_._663

4. oligopeptide-transporting ATPase (rxn05542_c), EC 3.6.3.23, 3.A.1.5.-
   H2O [cytosol] + ATP [cytosol] + L-alanylglycine [extracellular] → ADP [cytosol] + Phosphate [cytosol] + H+ [cytosol] + L-alanylglycine [cytosol]
   Genes: 1612_._28_._peg_._872 or 1612_._28_._peg_._874 or 1612_._28_._peg_._873 or 1612_._28_._peg_._876

5. Dipeptide transport via ABC system (ala-thr) (rxn05545_c), EC 3.A.1.5.-
   H2O [cytosol] + ATP [cytosol] + ala-L-Thr-L [extracellular] → ADP [cytosol] + Phosphate [cytosol] + H+ [cytosol] + ala-L-Thr-L [cytosol]
   Genes: 1612_._28_._peg_._872 or 1612_._28_._peg_._874 or 1612_._28_._peg_._873 or 1612_._28_._peg_._876

6. phosphate ABC transporter permease protein (rxn11268_c)
   PPi [cytosol] + H+ [cytosol] → PPi [extracellular] + H+ [extracellular]
   Genes: 1612_._28_._peg_._1443

7. Dipeptide transport via ABC system (ala-glu) (rxn05541_c), EC 3.A.1.5.-
   H2O [cytosol] + ATP [cytosol] + ala-L-glu-L [extracellular] → ADP [cytosol] + Phosphate [cytosol] + H+ [cytosol] + ala-L-glu-L [cytosol]
   Genes: 1612_._28_._peg_._872 or 1612_._28_._peg_._874 or 1612_._28_._peg_._873 or 1612_._28_._peg_._876

8. salicin transport via PEP:Pyr PTS (rxn05647_c)
   Phosphoenolpyruvate [cytosol] + Salicin [extracellular] ⇌ Pyruvate [cytosol] + Salicin-6P [cytosol]
   Genes: (1612_._28_._peg_._1224 or 1612_._28_._peg_._1889 or 1612_._28_._peg_._1893 or 1612_._28_._peg_._2164 or 1612_._28_._peg_._307 or 1612_._28_._peg_._521) and (1612_._28_._peg_._1224 or 1612_._28_._peg_._1889 or 1612_._28_._peg_._1893 or 1612_._28_._peg_._2164 or 1612_._28_._peg_._307 or 1612_._28_._peg_._521) and (1612_._28_._peg_._1224 or 1612_._28_._peg_._1889 or 1612_._28_._peg_._1893 or 1612_._28_._peg_._2164 or 1612_._28_._peg_._307 or 1612_._28_._peg_._521) and 1612_._28_._peg_._1450

9. D-glucosamine transport via PEP:Pyr PTS (rxn05569_c)
   Phosphoenolpyruvate [cytosol] + GLUM [extracellular] ⇌ Pyruvate [cytosol] + D-Glucosamine phosphate [cytosol]
   Genes: 1612_._28_._peg_._1450

10. D-fructose transport via PEP:Pyr PTS (rxn05560_c)
   Phosphoenolpyruvate [cytosol] + D-Fructose [extracellular] ⇌ Pyruvate [cytosol] + D-fructose-1-phosphate [cytosol]
   Genes: 1612_._28_._peg_._1450 and 1612_._28_._peg_._2134 and 1612_._28_._peg_._2134 and 1612_._28_._peg_._2134

11. mannitol transport via PEP:Pyr PTS (rxn05617_c)
   Phosphoenolpyruvate [cytosol] + D-Mannitol [extracellular] ⇌ Pyruvate [cytosol] + D-mannitol-1-phosphate [cytosol]
   Genes: 1612_._28_._peg_._1450

12. maltose transport via PEP:Pyr PTS (rxn05607_c)
   Phosphoenolpyruvate [cytosol] + Maltose [extracellular] ⇌ Pyruvate [cytosol] + maltose-6-phosphate [cytosol]
   Genes: (1612_._28_._peg_._556 or 1612_._28_._peg_._674) and (1612_._28_._peg_._556 or 1612_._28_._peg_._674) and 1612_._28_._peg_._1450

13. sucrose transport via PEP:Pyr PTS (rxn05655_c)
   Phosphoenolpyruvate [cytosol] + Sucrose [extracellular] ⇌ Pyruvate [cytosol] + 6-Phosphosucrose [cytosol]
   Genes: 1612_._28_._peg_._1391 and 1612_._28_._peg_._1391 and 1612_._28_._peg_._1450

14. Galactitol transport via PEP:Pyr PTS (rxn05567_c)
   Phosphoenolpyruvate [cytosol] + Dulcose [extracellular] ⇌ Pyruvate [cytosol] + Galactitol 1-phosphate [cytosol]
   Genes: 1612_._28_._peg_._1450

15. N-Acetyl-D-glucosamine transport via PEP:Pyr PTS (rxn05485_c)
   Phosphoenolpyruvate [cytosol] + N-Acetyl-D-glucosamine [extracellular] ⇌ Pyruvate [cytosol] + N-Acetyl-D-glucosamine 6-phosphate [cytosol]
   Genes: 1612_._28_._peg_._1450 and 1612_._28_._peg_._282 and 1612_._28_._peg_._282

16. arbutin transport via PEP:Pyr PTS (rxn05501_c)
   Phosphoenolpyruvate [cytosol] + Ursin [extracellular] ⇌ Pyruvate [cytosol] + Arbutin-6P [cytosol]
   Genes: (1612_._28_._peg_._1224 or 1612_._28_._peg_._1889 or 1612_._28_._peg_._1893 or 1612_._28_._peg_._2164 or 1612_._28_._peg_._307 or 1612_._28_._peg_._521) and (1612_._28_._peg_._1224 or 1612_._28_._peg_._1889 or 1612_._28_._peg_._1893 or 1612_._28_._peg_._2164 or 1612_._28_._peg_._307 or 1612_._28_._peg_._521) and (1612_._28_._peg_._1224 or 1612_._28_._peg_._1889 or 1612_._28_._peg_._1893 or 1612_._28_._peg_._2164 or 1612_._28_._peg_._307 or 1612_._28_._peg_._521) and 1612_._28_._peg_._1450

17. Lactose transport via PEP:Pyr PTS (rxn10865_c)
   Phosphoenolpyruvate [cytosol] + LACT [extracellular] ⇌ Pyruvate [cytosol] + Lactose-6-phosphate [cytosol]
   Genes: (1612_._28_._peg_._2176 or 1612_._28_._peg_._2180 or 1612_._28_._peg_._911) or (1612_._28_._peg_._2177 or 1612_._28_._peg_._2181 or 1612_._28_._peg_._909) or (1612_._28_._peg_._2176 or 1612_._28_._peg_._2180 or 1612_._28_._peg_._911)

18. D-sorbitol transport via PEP:Pyr PTS (rxn10184_c)
   Phosphoenolpyruvate [cytosol] + Sorbitol [extracellular] ⇌ Pyruvate [cytosol] + Sorbitol 6-phosphate [cytosol]
   Genes: 1612_._28_._peg_._1450

19. D-mannose transport via PEP:Pyr PTS (rxn05610_c)
   Phosphoenolpyruvate [cytosol] + D-Mannose [extracellular] ⇌ Pyruvate [cytosol] + D-mannose-6-phosphate [cytosol]
   Genes: (1612_._28_._peg_._278 or 1612_._28_._peg_._707 or 1612_._28_._peg_._714) or ((1612_._28_._peg_._279 or 1612_._28_._peg_._700 or 1612_._28_._peg_._708 or 1612_._28_._peg_._715) and (1612_._28_._peg_._280 or 1612_._28_._peg_._691 or 1612_._28_._peg_._705) and (1612_._28_._peg_._280 or 1612_._28_._peg_._705 or 1612_._28_._peg_._709 or 1612_._28_._peg_._716) and 1612_._28_._peg_._1450)

20. D-glucose transport via PEP:Pyr PTS (rxn05226_c)
   D-Glucose [extracellular] + Phosphoenolpyruvate [cytosol] ⇌ Pyruvate [cytosol] + D-glucose-6-phosphate [cytosol]
   Genes: 1612_._28_._peg_._554 or (1612_._28_._peg_._1450 and 1612_._28_._peg_._554) or ((1612_._28_._peg_._556 or 1612_._28_._peg_._674) and (1612_._28_._peg_._556 or 1612_._28_._peg_._674))

21. trehalose transport via PEP:Pyr PTS (rxn02005_c)
   Phosphoenolpyruvate [cytosol] + TRHL [extracellular] ⇌ Pyruvate [cytosol] + Trehalose 6-phosphate [cytosol]
   Genes: 1612_._28_._peg_._1450 and 1612_._28_._peg_._49 and 1612_._28_._peg_._49

22. cellobiose transport via PEP:Pyr PTS (rxn05518_c)
   Phosphoenolpyruvate [cytosol] + CELB [extracellular] ⇌ Pyruvate [cytosol] + cellobiose 6-phoshate [cytosol]
   Genes: ((1612_._28_._peg_._2184 or 1612_._28_._peg_._2191 or 1612_._28_._peg_._683) and 1612_._28_._peg_._2195) or 1612_._28_._peg_._2196

23. Cadmium-translocating P-type ATPase (rxn05516_c), EC 3.6.3.3, 3.6.3.46, 3.A.3.-.-
   H2O [cytosol] + ATP [cytosol] + Cd2+ [cytosol] → ADP [cytosol] + Phosphate [cytosol] + H+ [cytosol] + Cd2+ [extracellular]
   Genes: 1612_._28_._peg_._1265 or 1612_._28_._peg_._1460 or 1612_._28_._peg_._1570 or 1612_._28_._peg_._663

24. ATP phosphohydrolase (glycerol-3-phosphate-importing) (rxn05158_c), EC 3.6.3.20, 7.6.2.j
   H2O [cytosol] + ATP [cytosol] + Glycerol-3-phosphate [extracellular] → ADP [cytosol] + Phosphate [cytosol] + H+ [cytosol] + Glycerol-3-phosphate [cytosol]
   Genes: 1612_._28_._peg_._1135 or 1612_._28_._peg_._1137 or 1612_._28_._peg_._1136

25. H2Ot5 (rxn05319_c)
   H2O [cytosol] → H2O [extracellular]

26. Na+/glutamate symport (rxn05298_c)
   L-Glutamate [extracellular] + Na+ [extracellular] ⇌ L-Glutamate [cytosol] + Na+ [cytosol]
   Genes: 1612_._28_._peg_._214

27. oligopeptide-transporting ATPase (rxn05539_c), EC 3.6.3.23, 3.A.1.5.-
   H2O [cytosol] + ATP [cytosol] + Cys-Gly [extracellular] → ADP [cytosol] + Phosphate [cytosol] + H+ [cytosol] + Cys-Gly [cytosol]
   Genes: 1612_._28_._peg_._872 or 1612_._28_._peg_._874 or 1612_._28_._peg_._873 or 1612_._28_._peg_._876

28. Ammonia transport via diffusion (rxn05466_c)
   NH3 [extracellular] ⇌ NH3 [cytosol]
   Genes: 1612_._28_._peg_._802

29. arginine/ornithine antiporter (rxn10131_c)
   L-Arginine [extracellular] + Ornithine [cytosol] ⇌ L-Arginine [cytosol] + Ornithine [extracellular]
   Genes: 1612_._28_._peg_._1665 or 1612_._28_._peg_._2201 or 1612_._28_._peg_._313

30. oligopeptide-transporting ATPase (rxn05535_c), EC 3.6.3.23, 3.A.1.5.-
   H2O [cytosol] + ATP [cytosol] + Gly-Met [extracellular] → ADP [cytosol] + Phosphate [cytosol] + H+ [cytosol] + Gly-Met [cytosol]
   Genes: 1612_._28_._peg_._872 or 1612_._28_._peg_._874 or 1612_._28_._peg_._873 or 1612_._28_._peg_._876

31. phosphate-transporting ATPase (rxn05145_c), EC 3.6.3.27, 3.A.1.7.-, 7.3.2.1
   H2O [cytosol] + ATP [cytosol] + Phosphate [extracellular] ⇌ ADP [cytosol] + 2 Phosphate [cytosol] + H+ [cytosol]
   Genes: (1612_._28_._peg_._1503 or 1612_._28_._peg_._285) and (1612_._28_._peg_._1504 or 1612_._28_._peg_._286) and (1612_._28_._peg_._1505 or 1612_._28_._peg_._287) and (1612_._28_._peg_._1506 or 1612_._28_._peg_._1507 or 1612_._28_._peg_._288)

32. nonpolar-amino-acid-transporting ATPase (rxn05219_c), EC 3.6.3.22
   H2O [cytosol] + ATP [cytosol] + L-Methionine [extracellular] → ADP [cytosol] + Phosphate [cytosol] + L-Methionine [cytosol] + H+ [cytosol]
   Genes: (1612_._28_._peg_._101 or 1612_._28_._peg_._102 or 1612_._28_._peg_._106 or 1612_._28_._peg_._1766) and 1612_._28_._peg_._103

33. cytochrome oxidase bo3 (ubiquinol-8: 2.5 protons) (rxn10113_c)
   0.5 O2 [cytosol] + 2.5 H+ [cytosol] + Ubiquinol-8 [cytosol] → H2O [cytosol] + 2.5 H+ [extracellular] + Ubiquinone-8 [cytosol]
   Genes: 1612_._28_._peg_._788 and 1612_._28_._peg_._789

34. zinc transport via ABC system (rxn05150_c), EC 3.A.1.15.-, 7.2.2.s
   H2O [cytosol] + ATP [cytosol] + Zn2+ [extracellular] → ADP [cytosol] + Phosphate [cytosol] + Zn2+ [cytosol] + H+ [cytosol]
   Genes: 1612_._28_._peg_._1078 or 1612_._28_._peg_._756

35. oligopeptide-transporting ATPase (rxn05533_c), EC 3.6.3.23, 3.A.1.5.-
   H2O [cytosol] + ATP [cytosol] + ala-L-asp-L [extracellular] → ADP [cytosol] + Phosphate [cytosol] + H+ [cytosol] + ala-L-asp-L [cytosol]
   Genes: 1612_._28_._peg_._872 or 1612_._28_._peg_._874 or 1612_._28_._peg_._873 or 1612_._28_._peg_._876

36. Gly-Phe ABC transporters (rxn12850_c), EC 3.A.1.5.-
   H2O [cytosol] + ATP [cytosol] + Gly-Phe [extracellular] → ADP [cytosol] + Phosphate [cytosol] + H+ [cytosol] + Gly-Phe [cytosol]
   Genes: 1612_._28_._peg_._872 or 1612_._28_._peg_._874 or 1612_._28_._peg_._873 or 1612_._28_._peg_._876

37. D-xylose transport in via proton symport (rxn05671_c)
   H+ [extracellular] + Xylose [extracellular] ⇌ H+ [cytosol] + Xylose [cytosol]
   Genes: 1612_._28_._peg_._869

38. D-methionine transport via ABC system (rxn05183_c), EC 7.4.2.j
   H2O [cytosol] + ATP [cytosol] + D-Methionine [extracellular] → ADP [cytosol] + Phosphate [cytosol] + H+ [cytosol] + D-Methionine [cytosol]
   Genes: (1612_._28_._peg_._101 or 1612_._28_._peg_._102 or 1612_._28_._peg_._106 or 1612_._28_._peg_._1766) and 1612_._28_._peg_._103

39. Butyro-betaine ABC transport (rxn05193_c)
   H2O [cytosol] + ATP [cytosol] + Butyro-betaine [extracellular] → ADP [cytosol] + Phosphate [cytosol] + H+ [cytosol] + Butyro-betaine [cytosol]
   Genes: (1612_._28_._peg_._4 or 1612_._28_._peg_._452) and (1612_._28_._peg_._4 or 1612_._28_._peg_._453) and 1612_._28_._peg_._5

40. Gly-Cys ABC transporters (rxn12848_c), EC 3.A.1.5.-
   H2O [cytosol] + ATP [cytosol] + Gly-Cys [extracellular] → ADP [cytosol] + Phosphate [cytosol] + H+ [cytosol] + Gly-Cys [cytosol]
   Genes: 1612_._28_._peg_._872 or 1612_._28_._peg_._874 or 1612_._28_._peg_._873 or 1612_._28_._peg_._876

41. Xanthine ion-coupled transport (rxn05202_c), EC 2.A.40.-.-
   H+ [extracellular] + XAN [extracellular] ⇌ H+ [cytosol] + XAN [cytosol]
   Genes: 1612_._28_._peg_._2186 or 1612_._28_._peg_._620

42. oligopeptide-transporting ATPase (rxn05547_c), EC 3.6.3.23, 3.A.1.5.-
   H2O [cytosol] + ATP [cytosol] + Gly-Gln [extracellular] → ADP [cytosol] + Phosphate [cytosol] + H+ [cytosol] + Gly-Gln [cytosol]
   Genes: 1612_._28_._peg_._872 or 1612_._28_._peg_._874 or 1612_._28_._peg_._873 or 1612_._28_._peg_._876

43. allantoin transport in via proton symport (rxn05682_c)
   H+ [extracellular] + Allantoin [extracellular] ⇌ H+ [cytosol] + Allantoin [cytosol]
   Genes: 1612_._28_._peg_._473

44. cytosine transport in via proton symport (rxn05527_c)
   H+ [extracellular] + Cytosine [extracellular] ⇌ H+ [cytosol] + Cytosine [cytosol]
   Genes: 1612_._28_._peg_._473

45. Thiamine transporter (rxn09657_c)
   H+ [extracellular] + Thiamin [extracellular] ⇌ H+ [cytosol] + Thiamin [cytosol]
   Genes: 1612_._28_._peg_._473

46. L-lactate reversible transport via proton symport (rxn05602_c)
   H+ [extracellular] + L-Lactate [extracellular] ⇌ H+ [cytosol] + L-Lactate [cytosol]
   Genes: 1612_._28_._peg_._2205

47. L-lysine reversible transport via proton symport (rxn09674_c)
   L-Lysine [extracellular] + H+ [extracellular] ⇌ L-Lysine [cytosol] + H+ [cytosol]
   Genes: 1612_._28_._peg_._1287

48. Glycine betaine transport via ABC system (rxn05181_c), EC 3.A.1.12.-
   H2O [cytosol] + ATP [cytosol] + BET [extracellular] → ADP [cytosol] + Phosphate [cytosol] + H+ [cytosol] + BET [cytosol]
   Genes: ((1612_._28_._peg_._4 or 1612_._28_._peg_._452) and (1612_._28_._peg_._4 or 1612_._28_._peg_._453) and 1612_._28_._peg_._5) or 1612_._28_._peg_._5

49. Inorganic phosphate transporter (rxn05312_c), EC 2.A.20.-.-
   Phosphate [cytosol] + H+ [cytosol] → Phosphate [extracellular] + H+ [extracellular]
   Genes: 1612_._28_._peg_._1443

50. Gly-Try ABC transporters (rxn12851_c), EC 3.A.1.5.-
   H2O [cytosol] + ATP [cytosol] + Gly-Tyr [extracellular] → ADP [cytosol] + Phosphate [cytosol] + H+ [cytosol] + Gly-Tyr [cytosol]
   Genes: 1612_._28_._peg_._872 or 1612_._28_._peg_._874 or 1612_._28_._peg_._873 or 1612_._28_._peg_._876

51. ATP phosphohydrolase (ferric-ion-transporting) (rxn05195_c), EC 3.6.3.30, 7.2.2.e
   H2O [cytosol] + ATP [cytosol] + fe3 [extracellular] → ADP [cytosol] + Phosphate [cytosol] + H+ [cytosol] + fe3 [cytosol]

52. Proton sodium antiport (rxn05209_c)
   H+ [cytosol] + Na+ [extracellular] ⇌ H+ [extracellular] + Na+ [cytosol]
   Genes: (1612_._28_._peg_._143 or 1612_._28_._peg_._659) or (1612_._28_._peg_._143 or 1612_._28_._peg_._659)

53. manganese transport in via proton symport (rxn05618_c), EC 2.A.55.-.-
   Mn2+ [extracellular] + H+ [extracellular] → Mn2+ [cytosol] + H+ [cytosol]
   Genes: 1612_._28_._peg_._1049 or 1612_._28_._peg_._1237 or 1612_._28_._peg_._600

54. cobalt transport in/out via permease (no H+) (rxn10474_c)
   Co2+ [cytosol] ⇌ Co2+ [extracellular]
   Genes: 1612_._28_._peg_._1998

55. arsenobetaine transport in via ABC system (rxn05504_c)
   H2O [cytosol] + ATP [cytosol] + ARSENOBETAINE [extracellular] → ADP [cytosol] + Phosphate [cytosol] + H+ [cytosol] + ARSENOBETAINE [cytosol]
   Genes: (1612_._28_._peg_._4 or 1612_._28_._peg_._452) and (1612_._28_._peg_._4 or 1612_._28_._peg_._453) and 1612_._28_._peg_._5

56. L-methionine S-oxide transport via ABC system (rxn05613_c)
   H2O [cytosol] + ATP [cytosol] + L-Methionine S-oxide [extracellular] → ADP [cytosol] + Phosphate [cytosol] + H+ [cytosol] + L-Methionine S-oxide [cytosol]
   Genes: (1612_._28_._peg_._101 or 1612_._28_._peg_._102 or 1612_._28_._peg_._106 or 1612_._28_._peg_._1766) and 1612_._28_._peg_._103

57. chlorideion transport out via diffusion (rxn10473_c)
   Cl- [cytosol] ⇌ Cl- [extracellular]
   Genes: 1612_._28_._peg_._815

58. Mercury (Hg+2) ABC transporter (rxn10343_c)
   H2O [cytosol] + ATP [cytosol] + Hg2+ [cytosol] → ADP [cytosol] + Phosphate [cytosol] + H+ [cytosol] + Hg2+ [extracellular]
   Genes: 1612_._28_._peg_._1265 or 1612_._28_._peg_._1460 or 1612_._28_._peg_._1570 or 1612_._28_._peg_._663

59. oligopeptide-transporting ATPase (rxn05544_c), EC 3.6.3.23, 3.A.1.5.-
   H2O [cytosol] + ATP [cytosol] + Ala-Leu [extracellular] → ADP [cytosol] + Phosphate [cytosol] + H+ [cytosol] + Ala-Leu [cytosol]
   Genes: 1612_._28_._peg_._872 or 1612_._28_._peg_._874 or 1612_._28_._peg_._873 or 1612_._28_._peg_._876

60. oligopeptide-transporting ATPase (rxn05537_c), EC 3.6.3.23
   H2O [cytosol] + ATP [cytosol] + gly-asp-L [extracellular] → ADP [cytosol] + Phosphate [cytosol] + H+ [cytosol] + gly-asp-L [cytosol]
   Genes: 1612_._28_._peg_._872 or 1612_._28_._peg_._874 or 1612_._28_._peg_._873 or 1612_._28_._peg_._876

61. cytochrome oxidase bd (menaquinol-8: 2 protons) (rxn10806_c)
   0.5 O2 [cytosol] + 2 H+ [cytosol] + Menaquinol 8 [cytosol] → H2O [cytosol] + 2 H+ [extracellular] + Menaquinone 8 [cytosol]
   Genes: 1612_._28_._peg_._788 or 1612_._28_._peg_._789

62. Hypoxanthine ion-coupled transport (rxn05201_c)
   H+ [extracellular] + HYXN [extracellular] ⇌ H+ [cytosol] + HYXN [cytosol]
   Genes: 1612_._28_._peg_._1275 or 1612_._28_._peg_._68

63. Crotono-betaine ABC transport (rxn05192_c)
   H2O [cytosol] + ATP [cytosol] + crotonobetaine [extracellular] → ADP [cytosol] + Phosphate [cytosol] + H+ [cytosol] + crotonobetaine [cytosol]
   Genes: (1612_._28_._peg_._4 or 1612_._28_._peg_._452) and (1612_._28_._peg_._4 or 1612_._28_._peg_._453) and 1612_._28_._peg_._5

64. Dipeptide transport via ABC system (gly-pro-L) (rxn05538_c), EC 3.A.1.5.-
   H2O [cytosol] + ATP [cytosol] + gly-pro-L [extracellular] → ADP [cytosol] + Phosphate [cytosol] + H+ [cytosol] + gly-pro-L [cytosol]
   Genes: 1612_._28_._peg_._872 or 1612_._28_._peg_._874 or 1612_._28_._peg_._873 or 1612_._28_._peg_._876

65. Gly-Leu ABC transporters (rxn12849_c), EC 3.A.1.5.-
   H2O [cytosol] + ATP [cytosol] + Gly-Leu [extracellular] → ADP [cytosol] + Phosphate [cytosol] + H+ [cytosol] + Gly-Leu [cytosol]
   Genes: 1612_._28_._peg_._872 or 1612_._28_._peg_._874 or 1612_._28_._peg_._873 or 1612_._28_._peg_._876

66. ABC-type manganese permease complex (rxn05149_c), EC 3.6.3.35, 3.A.1.15.-, 7.2.2.c
   H2O [cytosol] + ATP [cytosol] + Mn2+ [extracellular] → ADP [cytosol] + Phosphate [cytosol] + Mn2+ [cytosol] + H+ [cytosol]
   Genes: 1612_._28_._peg_._1014 and 1612_._28_._peg_._1015 and 1612_._28_._peg_._1016

67. O2 transport via diffusion (rxn05468_c)
   O2 [extracellular] ⇌ O2 [cytosol]

68. Dipeptide transport via ABC system (gly-glu) (rxn05534_c)
   H2O [cytosol] + ATP [cytosol] + gly-glu-L [extracellular] → ADP [cytosol] + Phosphate [cytosol] + H+ [cytosol] + gly-glu-L [cytosol]
   Genes: 1612_._28_._peg_._872 or 1612_._28_._peg_._874 or 1612_._28_._peg_._873 or 1612_._28_._peg_._876

69. oligopeptide-transporting ATPase (rxn05540_c), EC 3.6.3.23, 3.A.1.5.-
   H2O [cytosol] + ATP [cytosol] + Ala-Gln [extracellular] → ADP [cytosol] + Phosphate [cytosol] + H+ [cytosol] + Ala-Gln [cytosol]
   Genes: 1612_._28_._peg_._872 or 1612_._28_._peg_._874 or 1612_._28_._peg_._873 or 1612_._28_._peg_._876

70. Uracil permease (rxn05197_c), EC 2.A.40.-.-
   H+ [extracellular] + Uracil [extracellular] ⇌ H+ [cytosol] + Uracil [cytosol]
   Genes: 1612_._28_._peg_._473 or 1612_._28_._peg_._613

71. Dipeptide transport via ABC system (met-ala) (rxn05536_c), EC 3.A.1.5.-
   H2O [cytosol] + ATP [cytosol] + met-L-ala-L [extracellular] → ADP [cytosol] + Phosphate [cytosol] + H+ [cytosol] + met-L-ala-L [cytosol]
   Genes: 1612_._28_._peg_._872 or 1612_._28_._peg_._874 or 1612_._28_._peg_._873 or 1612_._28_._peg_._876

72. Dipeptide transport via ABC system (gly-asn) (rxn05546_c), EC 3.A.1.5.-
   H2O [cytosol] + ATP [cytosol] + gly-asn-L [extracellular] → ADP [cytosol] + Phosphate [cytosol] + H+ [cytosol] + gly-asn-L [cytosol]
   Genes: 1612_._28_._peg_._872 or 1612_._28_._peg_._874 or 1612_._28_._peg_._873 or 1612_._28_._peg_._876

73. Potassium uptake (rxn05206_c), EC 1.A.1.-.-
   K+ [extracellular] ⇌ K+ [cytosol]
   Genes: 1612_._28_._peg_._1040

74. oligopeptide-transporting ATPase (rxn05543_c), EC 3.6.3.23, 3.A.1.5.-
   H2O [cytosol] + ATP [cytosol] + Ala-His [extracellular] → ADP [cytosol] + Phosphate [cytosol] + H+ [cytosol] + Ala-His [cytosol]
   Genes: 1612_._28_._peg_._872 or 1612_._28_._peg_._874 or 1612_._28_._peg_._873 or 1612_._28_._peg_._876

75. CO2 transporter via diffusion (rxn05467_c)
   CO2 [extracellular] ⇌ CO2 [cytosol]

76. NADH dehydrogenase (demethylmenaquinone-8 & 2.8 protons) (rxn10124_c), EC 1.6.5.3
   NAD [cytosol] + 2.8 H+ [extracellular] + 2-Demethylmenaquinol 8 [cytosol] → NADH [cytosol] + 3.8 H+ [cytosol] + 2-Demethylmenaquinone 8 [cytosol]

77. NADP transporter (rxn13360_c)
   NADP [extracellular] → NADP [cytosol]

78. riboflavin transport in via proton symport (rxn05645_c)
   H+ [extracellular] + Riboflavin [extracellular] → H+ [cytosol] + Riboflavin [cytosol]

79. Octadecanoate transport via proton symport (rxn10161_c)
   H+ [extracellular] + ocdca [extracellular] → H+ [cytosol] + ocdca [cytosol]

80. Heme transport via ABC system (rxn05148_c)
   H2O [cytosol] + ATP [cytosol] + Heme [extracellular] → ADP [cytosol] + Phosphate [cytosol] + Heme [cytosol] + H+ [cytosol]

81. calcium transport in/out via proton antiporter (rxn05514_c), EC 2.A.19.-.-
   Ca2+ [extracellular] + H+ [cytosol] → Ca2+ [cytosol] + H+ [extracellular]

82. Dephospho-CoA transporter (rxn13781_c)
   2 H+ [extracellular] + Dephospho-CoA [extracellular] → 2 H+ [cytosol] + Dephospho-CoA [cytosol]

83. Dinucleoside transport (dGTP) (rxn12648_c)
   dGTP [extracellular] → dGTP [cytosol]

84. sulfate transport in via proton symport (rxn05651_c), EC 2.A.53.-.-
   Sulfate [extracellular] + H+ [extracellular] → Sulfate [cytosol] + H+ [cytosol]

85. spermidine transport via ABC system (rxn05175_c), EC 3.6.3.31
   H2O [cytosol] + ATP [cytosol] + Spermidine [extracellular] → ADP [cytosol] + Phosphate [cytosol] + H+ [cytosol] + Spermidine [cytosol]

86. Menaquinone transport (rxn12664_c)
   Menaquinone 7 [extracellular] → Menaquinone 7 [cytosol]

87. L-tryptophan transport in via proton symport (rxn05663_c), EC 2.A.3.1.-
   L-Tryptophan [extracellular] + H+ [extracellular] → L-Tryptophan [cytosol] + H+ [cytosol]

88. Branched chain amino acid:H+ symporter (Isoleucine) (rxn05244_c)
   H+ [extracellular] + L-Isoleucine [extracellular] → H+ [cytosol] + L-Isoleucine [cytosol]

89. L-valine transport in via proton symport (rxn05669_c)
   H+ [extracellular] + L-Valine [extracellular] → H+ [cytosol] + L-Valine [cytosol]

90. ADNt2r (rxn05318_c)
   H+ [extracellular] + Adenosine [extracellular] → H+ [cytosol] + Adenosine [cytosol]

91. folate transport via proton simport (rxn05255_c)
   H+ [extracellular] + Folate [extracellular] → H+ [cytosol] + Folate [cytosol]

92. Nucleoside transport (GTP) (rxn12663_c)
   GTP [extracellular] → GTP [cytosol]

93. CoA transporter (rxn10832_c)
   CoA [extracellular] → CoA [cytosol]

94. Copper transport via ABC system (rxn10481_c)
   H2O [cytosol] + ATP [cytosol] + Cu2+ [extracellular] → ADP [cytosol] + Phosphate [cytosol] + Cu2+ [cytosol] + H+ [cytosol]
   Genes: 1612_._28_._peg_._1265 or 1612_._28_._peg_._1460 or 1612_._28_._peg_._1570 or 1612_._28_._peg_._663

95. Copper-transporting ATPase (rxn05528_c), EC 3.6.3.-, 3.6.3.4, 3.A.3.-.-
   H2O [cytosol] + ATP [cytosol] + Cu2+ [cytosol] → ADP [cytosol] + Phosphate [cytosol] + Cu2+ [extracellular] + H+ [cytosol]
   Genes: 1612_._28_._peg_._1265 or 1612_._28_._peg_._1460 or 1612_._28_._peg_._1570 or 1612_._28_._peg_._663

96. Mg2+-importing ATPase (rxn10571_c), EC 3.6.3.2, 7.2.2.m
   H2O [cytosol] + ATP [cytosol] + Mg [extracellular] → ADP [cytosol] + Phosphate [cytosol] + H+ [cytosol] + Mg [cytosol]

97. magnesium transport in/out via permease (no H+) (rxn05616_c), EC 1.A.35.-.-
   Mg [cytosol] ⇌ Mg [extracellular]
   Genes: 1612_._28_._peg_._1998